SRR22360836_bin.1 (ParkinsonLab/Chicken_microbiome): purine ribonucleosides degradation
Organism: an organism or community that the file does not name
5 reactions and 2 genes.

1. Adenosine aminohydrolase, EC 3.5.4.4
   H2O + H+ + Adenosine => NH3 + Inosine  (cytosol)
   Genes: k141_73736_8474_9424

2. Deoxyguanosine:orthophosphate ribosyltransferase, EC 2.4.2.2, 2.4.2.4
   Phosphate + Deoxyguanosine <=> deoxyribose-1-phosphate + Guanine  (cytosol)
   Genes: k141_92243_6534_7844

3. deoxyuridine:orthophosphate 2-deoxy-D-ribosyltransferase, EC 2.4.2.2, 2.4.2.4
   Phosphate + Deoxyuridine <=> deoxyribose-1-phosphate + Uracil  (cytosol)
   Genes: k141_92243_6534_7844

4. Deoxyinosine:orthophosphate ribosyltransferase, EC 2.4.2.2, 2.4.2.4
   Phosphate + Deoxyinosine <=> deoxyribose-1-phosphate + HYXN  (cytosol)
   Genes: k141_92243_6534_7844

5. Deoxyadenosine aminohydrolase, EC 3.5.4.4
   H2O + H+ + Deoxyadenosine => NH3 + Deoxyinosine  (cytosol)
   Genes: k141_73736_8474_9424